Metabolic pathways - Achromobacter sp. 77 (part 2 of 9)
KEGG pathway acho01100
Organism: Achromobacter sp. 77 (Prokaryotes > Bacteria > Betaproteobacteria > Achromobacter)
Genes are placed on KEGG's reference pathway by orthology. The organism may not use every step.
Only part of this genome's gene assignments is listed here.

Valine/isoleucine biosynthesis, pyruvate => valine / 2-oxobutanoate => isoleucine (module M00019, complete in this genome)
6) New starting compound: 2-Oxobutanoate <=> (S)-2-Aceto-2-hydroxybutanoate. Pyruvate + 2-Oxobutanoate <=> (S)-2-Aceto-2-hydroxybutanoate + CO2 (R08648, EC 2.2.1.6). Catalysed by acetolactate synthase I/II/III large subunit: ilvB, H4P35_03560, H4P35_05015, H4P35_10220, H4P35_11885, H4P35_20130, H4P35_20210; acetolactate synthase I/III small subunit: ilvN.
7) (S)-2-Aceto-2-hydroxybutanoate <=> (R)-3-Hydroxy-3-methyl-2-oxopentanoate (R05069, EC 1.1.1.86). Catalysed by ketol-acid reductoisomerase: ilvC.
8) (R)-3-Hydroxy-3-methyl-2-oxopentanoate => (R)-2,3-Dihydroxy-3-methylpentanoate. (R)-2,3-Dihydroxy-3-methylpentanoate + NADP+ <=> (R)-3-Hydroxy-3-methyl-2-oxopentanoate + NADPH + H+ (R05068, EC 1.1.1.86). Catalysed by ketol-acid reductoisomerase: ilvC.
9) (R)-2,3-Dihydroxy-3-methylpentanoate <=> (S)-3-Methyl-2-oxopentanoic acid. (R)-2,3-Dihydroxy-3-methylpentanoate <=> (S)-3-Methyl-2-oxopentanoic acid + H2O (R05070, EC 4.2.1.9). Catalysed by dihydroxy-acid dehydratase: ilvD.
10) (S)-3-Methyl-2-oxopentanoic acid <=> L-Isoleucine. L-Isoleucine + 2-Oxoglutarate <=> (S)-3-Methyl-2-oxopentanoic acid + L-Glutamate (R02199, EC 2.6.1.42). Catalysed by branched-chain amino acid aminotransferase: H4P35_04525, H4P35_05790.

Histidine biosynthesis, PRPP => histidine (module M00026, complete in this genome)
1) 5-Phospho-alpha-D-ribose 1-diphosphate <=> 1-(5-Phospho-D-ribosyl)-ATP. 1-(5-Phospho-D-ribosyl)-ATP + Diphosphate <=> ATP + 5-Phospho-alpha-D-ribose 1-diphosphate (R01071, EC 2.4.2.17). Catalysed by ATP phosphoribosyltransferase: H4P35_00865.
2) 1-(5-Phospho-D-ribosyl)-ATP <=> Phosphoribosyl-AMP. 1-(5-Phospho-D-ribosyl)-ATP + H2O <=> Phosphoribosyl-AMP + Diphosphate (R04035, EC 3.6.1.31). Catalysed by phosphoribosyl-ATP pyrophosphohydrolase: H4P35_00825.
3) Phosphoribosyl-AMP <=> 5-(5-Phospho-D-ribosylaminoformimino)-1-(5-phosphoribosyl)-imidazole-4-carboxamide. Phosphoribosyl-AMP + H2O <=> 5-(5-Phospho-D-ribosylaminoformimino)-1-(5-phosphoribosyl)-imidazole-4-carboxamide (R04037, EC 3.5.4.19). Catalysed by phosphoribosyl-AMP cyclohydrolase: hisI (H4P35_00830).
4) 5-(5-Phospho-D-ribosylaminoformimino)-1-(5-phosphoribosyl)-imidazole-4-carboxamide <=> N-(5'-Phospho-D-1'-ribulosylformimino)-5-amino-1-(5''-phospho-D-ribosyl)-4-imidazolecarboxamide (R04640, EC 5.3.1.16). Catalysed by phosphoribosylformimino-5-aminoimidazole carboxamide ribotide isomerase: hisA (H4P35_00840).
5) N-(5'-Phospho-D-1'-ribulosylformimino)-5-amino-1-(5''-phospho-D-ribosyl)-4-imidazolecarboxamide <=> D-erythro-1-(Imidazol-4-yl)glycerol 3-phosphate. N-(5'-Phospho-D-1'-ribulosylformimino)-5-amino-1-(5''-phospho-D-ribosyl)-4-imidazolecarboxamide + L-Glutamine <=> D-erythro-1-(Imidazol-4-yl)glycerol 3-phosphate + 1-(5'-Phosphoribosyl)-5-amino-4-imidazolecarboxamide + L-Glutamate (R04558, EC 4.3.2.10). Catalysed by imidazole glycerol-phosphate synthase subunit HisF: hisF (H4P35_00835); imidazole glycerol-phosphate synthase subunit HisH: hisH (H4P35_00845).
6) D-erythro-1-(Imidazol-4-yl)glycerol 3-phosphate <=> 3-(Imidazol-4-yl)-2-oxopropyl phosphate. D-erythro-1-(Imidazol-4-yl)glycerol 3-phosphate <=> 3-(Imidazol-4-yl)-2-oxopropyl phosphate + H2O (R03457, EC 4.2.1.19). Catalysed by imidazoleglycerol-phosphate dehydratase: hisB (H4P35_00850).
7) 3-(Imidazol-4-yl)-2-oxopropyl phosphate <=> L-Histidinol phosphate. L-Histidinol phosphate + 2-Oxoglutarate <=> 3-(Imidazol-4-yl)-2-oxopropyl phosphate + L-Glutamate (R03243, EC 2.6.1.9). Catalysed by histidinol-phosphate aminotransferase: H4P35_00855, H4P35_07005, H4P35_08735.
8) L-Histidinol phosphate <=> L-Histidinol. L-Histidinol phosphate + H2O <=> L-Histidinol + Orthophosphate (R03013, EC 3.1.3.15). Catalysed by histidinol-phosphatase: hisN (H4P35_26860); histidinol-phosphatase: H4P35_04045.
9) L-Histidinol <=> L-Histidinal. L-Histidinol + NAD+ <=> L-Histidinal + NADH + H+ (R03012, EC 1.1.1.23). Catalysed by histidinol dehydrogenase: hisD (H4P35_00860).
10) L-Histidinal <=> L-Histidine. L-Histidinal + H2O + NAD+ <=> L-Histidine + NADH + H+ (R01163, EC 1.1.1.23). Catalysed by histidinol dehydrogenase: hisD.

Lysine biosynthesis, succinyl-DAP pathway, aspartate => lysine (module M00016, complete in this genome)
1) L-Aspartate <=> 4-Phospho-L-aspartate. ATP + L-Aspartate <=> ADP + 4-Phospho-L-aspartate (R00480, EC 2.7.2.4). Catalysed by aspartate kinase: H4P35_17680.
2) 4-Phospho-L-aspartate <=> L-Aspartate 4-semialdehyde. L-Aspartate 4-semialdehyde + Orthophosphate + NADP+ <=> 4-Phospho-L-aspartate + NADPH + H+ (R02291, EC 1.2.1.11). Catalysed by aspartate-semialdehyde dehydrogenase: asd (H4P35_08975).
3) L-Aspartate 4-semialdehyde <=> (2S,4S)-4-Hydroxy-2,3,4,5-tetrahydrodipicolinate. L-Aspartate 4-semialdehyde + Pyruvate <=> (2S,4S)-4-Hydroxy-2,3,4,5-tetrahydrodipicolinate + H2O (R10147, EC 4.3.3.7). Catalysed by 4-hydroxy-tetrahydrodipicolinate synthase: H4P35_04775, H4P35_05915, H4P35_08250, H4P35_17945, H4P35_20095, dapA (H4P35_26315).
4) (2S,4S)-4-Hydroxy-2,3,4,5-tetrahydrodipicolinate <=> 2,3,4,5-Tetrahydrodipicolinate. 2,3,4,5-Tetrahydrodipicolinate + NAD+ + H2O <=> (2S,4S)-4-Hydroxy-2,3,4,5-tetrahydrodipicolinate + NADH + H+ (R04198, EC 1.17.1.8). Catalysed by 4-hydroxy-tetrahydrodipicolinate reductase: dapB (H4P35_04645). Alternatively: 2,3,4,5-Tetrahydrodipicolinate + NADP+ + H2O <=> (2S,4S)-4-Hydroxy-2,3,4,5-tetrahydrodipicolinate + NADPH + H+ (R04199, EC 1.17.1.8). Catalysed by 4-hydroxy-tetrahydrodipicolinate reductase: dapB.
5) 2,3,4,5-Tetrahydrodipicolinate <=> N-Succinyl-2-L-amino-6-oxoheptanedioate. Succinyl-CoA + 2,3,4,5-Tetrahydrodipicolinate + H2O <=> CoA + N-Succinyl-2-L-amino-6-oxoheptanedioate (R04365, EC 2.3.1.117). Catalysed by 2,3,4,5-tetrahydropyridine-2,6-dicarboxylate N-succinyltransferase: dapD (H4P35_01890), dapD (H4P35_15785).
6) N-Succinyl-2-L-amino-6-oxoheptanedioate <=> N-Succinyl-LL-2,6-diaminoheptanedioate. N-Succinyl-LL-2,6-diaminoheptanedioate + 2-Oxoglutarate <=> N-Succinyl-2-L-amino-6-oxoheptanedioate + L-Glutamate (R04475, EC 2.6.1.17). Catalysed by acetylornithine/N-succinyldiaminopimelate aminotransferase: H4P35_00365, H4P35_08100; N-succinyldiaminopimelate aminotransferase: H4P35_15780.
7) N-Succinyl-LL-2,6-diaminoheptanedioate <=> LL-2,6-Diaminoheptanedioate. N-Succinyl-LL-2,6-diaminoheptanedioate + H2O <=> Succinate + LL-2,6-Diaminoheptanedioate (R02734, EC 3.5.1.18). Catalysed by succinyl-diaminopimelate desuccinylase: H4P35_06430, dapE (H4P35_15790).
8) LL-2,6-Diaminoheptanedioate <=> meso-2,6-Diaminoheptanedioate (R02735, EC 5.1.1.7). Catalysed by diaminopimelate epimerase: dapF (H4P35_25990).
9) meso-2,6-Diaminoheptanedioate <=> L-Lysine. meso-2,6-Diaminoheptanedioate <=> L-Lysine + CO2 (R00451, EC 4.1.1.20). Catalysed by diaminopimelate decarboxylase: lysA (H4P35_16175), lysA (H4P35_26480).

Heme biosynthesis, plants and bacteria, glutamate => heme (module M00121, complete in this genome)
1) L-Glutamate <=> L-Glutamyl-tRNA(Glu). tRNA(Glu) + L-Glutamate + ATP <=> L-Glutamyl-tRNA(Glu) + Diphosphate + AMP (R05578, EC 6.1.1.17). Catalysed by glutamyl-tRNA synthetase: H4P35_02810.
2) L-Glutamyl-tRNA(Glu) <=> (S)-4-Amino-5-oxopentanoate. L-Glutamyl-tRNA(Glu) + NADPH + H+ <=> (S)-4-Amino-5-oxopentanoate + tRNA(Glu) + NADP+ (R04109, EC 1.2.1.70). Catalysed by glutamyl-tRNA reductase: H4P35_24875.
3) (S)-4-Amino-5-oxopentanoate <=> 5-Aminolevulinate. 5-Aminolevulinate <=> (S)-4-Amino-5-oxopentanoate (R02272, EC 5.4.3.8). Catalysed by glutamate-1-semialdehyde 2,1-aminomutase: hemL (H4P35_02580).
4) 5-Aminolevulinate <=> Porphobilinogen. 2 5-Aminolevulinate <=> Porphobilinogen + 2 H2O (R00036, EC 4.2.1.24). Catalysed by porphobilinogen synthase: hemB (H4P35_26505).
5) Porphobilinogen <=> Hydroxymethylbilane. 4 Porphobilinogen + H2O <=> Hydroxymethylbilane + 4 Ammonia (R00084, EC 2.5.1.61). Catalysed by hydroxymethylbilane synthase: hemC (H4P35_07700).
6) Hydroxymethylbilane <=> Uroporphyrinogen III. Hydroxymethylbilane <=> Uroporphyrinogen III + H2O (R03165, EC 4.2.1.75). Catalysed by uroporphyrinogen-III synthase: H4P35_07705.
7) Uroporphyrinogen III <=> Coproporphyrinogen III. Uroporphyrinogen III <=> Coproporphyrinogen III + 4 CO2 (R03197, EC 4.1.1.37). Catalysed by uroporphyrinogen decarboxylase: H4P35_01865.
8) Coproporphyrinogen III <=> Protoporphyrinogen IX. Coproporphyrinogen III + Oxygen <=> Protoporphyrinogen IX + 2 CO2 + 2 H2O (R03220, EC 1.3.3.3). Catalysed by coproporphyrinogen III oxidase: hemF (H4P35_08420). Alternatively: Coproporphyrinogen III + 2 S-Adenosyl-L-methionine <=> Protoporphyrinogen IX + 2 CO2 + 2 L-Methionine + 2 5'-Deoxyadenosine (R06895, EC 1.3.98.3). Catalysed by oxygen-independent coproporphyrinogen III oxidase: hemN (H4P35_09110).
9) Protoporphyrinogen IX <=> Protoporphyrin. Reaction R03222 or R09489 or R12605.
10) Protoporphyrin <=> Heme. Protoporphyrin + Fe2+ <=> Heme + 2 H+ (R00310, EC 4.98.1.1). Catalysed by protoporphyrin/coproporphyrin ferrochelatase: H4P35_04675.

Leucine degradation, leucine => acetoacetate + acetyl-CoA (module M00036, complete in this genome)
1) L-Leucine <=> 4-Methyl-2-oxopentanoate. L-Leucine + 2-Oxoglutarate <=> 4-Methyl-2-oxopentanoate + L-Glutamate (R01090, EC 2.6.1.42). Catalysed by branched-chain amino acid aminotransferase: H4P35_04525, H4P35_05790.
2) 4-Methyl-2-oxopentanoate + Enzyme N6-(lipoyl)lysine => [Dihydrolipoyllysine-residue (2-methylpropanoyl)transferase] S-(3-methylbutanoyl)dihydrolipoyllysine. 4-Methyl-2-oxopentanoate + Thiamin diphosphate <=> 3-Methyl-1-hydroxybutyl-ThPP + CO2 (R07601, EC 1.2.4.4). Catalysed by 2-oxoisovalerate dehydrogenase E1 component subunit alpha: H4P35_10245; 2-oxoisovalerate dehydrogenase E1 component subunit beta: H4P35_10250; 2-oxoisovalerate dehydrogenase E1 component: H4P35_24580. Then: 3-Methyl-1-hydroxybutyl-ThPP + Enzyme N6-(lipoyl)lysine <=> [Dihydrolipoyllysine-residue (2-methylpropanoyl)transferase] S-(3-methylbutanoyl)dihydrolipoyllysine + Thiamin diphosphate (R07602, EC 1.2.4.4). Catalysed by 2-oxoisovalerate dehydrogenase E1 component subunit alpha: H4P35_10245; 2-oxoisovalerate dehydrogenase E1 component subunit beta: H4P35_10250; 2-oxoisovalerate dehydrogenase E1 component: H4P35_24580.
3) [Dihydrolipoyllysine-residue (2-methylpropanoyl)transferase] S-(3-methylbutanoyl)dihydrolipoyllysine <=> 3-Methylbutanoyl-CoA + Enzyme N6-(dihydrolipoyl)lysine. 3-Methylbutanoyl-CoA + Enzyme N6-(dihydrolipoyl)lysine <=> CoA + [Dihydrolipoyllysine-residue (2-methylpropanoyl)transferase] S-(3-methylbutanoyl)dihydrolipoyllysine (R04097, EC 2.3.1.168). Catalysed by 2-oxoisovalerate dehydrogenase E2 component (dihydrolipoyl transacylase): H4P35_10255.
4) Enzyme N6-(dihydrolipoyl)lysine <=> Enzyme N6-(lipoyl)lysine. Reaction R07618 (lpdA, H4P35_12325), as in step 6 of module M00009.
5) From the product of step 3: 3-Methylbutanoyl-CoA <=> 3-Methylcrotonyl-CoA. 3-Methylbutanoyl-CoA + FAD <=> 3-Methylcrotonyl-CoA + FADH2 (R04095, EC 1.3.8.4, 1.3.8.7). Catalysed by acyl-CoA dehydrogenase: H4P35_02515, H4P35_10935, H4P35_12515, H4P35_22550; isovaleryl-CoA dehydrogenase: H4P35_00490.
6) 3-Methylcrotonyl-CoA <=> 3-Methylglutaconyl-CoA. ATP + 3-Methylcrotonyl-CoA + HCO3- <=> ADP + Orthophosphate + 3-Methylglutaconyl-CoA (R04138, EC 6.4.1.4). Catalysed by 3-methylcrotonyl-CoA carboxylase alpha subunit: H4P35_00470; 3-methylcrotonyl-CoA carboxylase beta subunit: H4P35_00475.
7) 3-Methylglutaconyl-CoA <=> (S)-3-Hydroxy-3-methylglutaryl-CoA. (S)-3-Hydroxy-3-methylglutaryl-CoA <=> 3-Methylglutaconyl-CoA + H2O (R02085, EC 4.2.1.18). Catalysed by methylglutaconyl-CoA hydratase: H4P35_09695.
8) (S)-3-Hydroxy-3-methylglutaryl-CoA <=> Acetoacetate. (S)-3-Hydroxy-3-methylglutaryl-CoA <=> Acetyl-CoA + Acetoacetate (R01360, EC 4.1.3.4). Catalysed by hydroxymethylglutaryl-CoA lyase: H4P35_02980, H4P35_05165, H4P35_18465, H4P35_23820, H4P35_25315.

Gluconeogenesis, oxaloacetate => fructose-6P (module M00003, complete in this genome)
1) Oxaloacetate <=> Phosphoenolpyruvate. GTP + Oxaloacetate <=> GDP + Phosphoenolpyruvate + CO2 (R00431, EC 4.1.1.32). Catalysed by phosphoenolpyruvate carboxykinase (GTP): H4P35_09715. Alternatively: ITP + Oxaloacetate <=> IDP + Phosphoenolpyruvate + CO2 (R00726, EC 4.1.1.32). Catalysed by phosphoenolpyruvate carboxykinase (GTP): H4P35_09715.
2) Phosphoenolpyruvate <=> 2-Phospho-D-glycerate. 2-Phospho-D-glycerate <=> Phosphoenolpyruvate + H2O (R00658, EC 4.2.1.11). Catalysed by enolase 1/2/3: eno (H4P35_06270).
3) 2-Phospho-D-glycerate <=> 3-Phospho-D-glycerate (R01518, EC 5.4.2.11). Catalysed by 2,3-bisphosphoglycerate-dependent phosphoglycerate mutase: gpmA (H4P35_25160); 2,3-bisphosphoglycerate-dependent phosphoglycerate mutase: H4P35_19955.
4) 3-Phospho-D-glycerate <=> 3-Phospho-D-glyceroyl phosphate. ATP + 3-Phospho-D-glycerate <=> ADP + 3-Phospho-D-glyceroyl phosphate (R01512, EC 2.7.2.3). Catalysed by phosphoglycerate kinase: H4P35_20430.
5) 3-Phospho-D-glyceroyl phosphate <=> D-Glyceraldehyde 3-phosphate. D-Glyceraldehyde 3-phosphate + Orthophosphate + NAD+ <=> 3-Phospho-D-glyceroyl phosphate + NADH + H+ (R01061, EC 1.2.1.12). Catalysed by glyceraldehyde 3-phosphate dehydrogenase (phosphorylating): gap (H4P35_20435).
6) D-Glyceraldehyde 3-phosphate <=> Glycerone phosphate (R01015, EC 5.3.1.1). Catalysed by triosephosphate isomerase (TIM): H4P35_05185.
7) Glycerone phosphate + D-Glyceraldehyde 3-phosphate <=> D-Fructose 1,6-bisphosphate. D-Fructose 1,6-bisphosphate <=> Glycerone phosphate + D-Glyceraldehyde 3-phosphate (R01068, EC 4.1.2.13). Catalysed by fructose-bisphosphate aldolase, class II: H4P35_20275.
8) D-Fructose 1,6-bisphosphate <=> D-Fructose 6-phosphate. D-Fructose 1,6-bisphosphate + H2O <=> D-Fructose 6-phosphate + Orthophosphate (R00762, EC 3.1.3.11). Catalysed by fructose-1,6-bisphosphatase I: H4P35_07770.

Methylcitrate cycle (module M00982, complete in this genome)
1) Oxaloacetate + Propanoyl-CoA <=> 2-Methylcitrate. 2-Methylcitrate + CoA <=> Propanoyl-CoA + Oxaloacetate + H2O (R00931, EC 2.3.3.5). Catalysed by 2-methylcitrate synthase: prpC.
2) 2-Methylcitrate <=> 2-Methyl-trans-aconitate. 2-Methylcitrate <=> 2-Methyl-trans-aconitate + H2O (R11263, EC 4.2.1.117). Catalysed by 2-methylcitrate dehydratase (2-methyl-trans-aconitate forming): acnD (H4P35_23540).
3) 2-Methyl-trans-aconitate <=> (Z)-But-2-ene-1,2,3-tricarboxylate (R11264, EC 5.3.3.-). Catalysed by 2-methylaconitate isomerase: prpF (H4P35_23545).
  Alternative to steps 2-3: 2-Methylcitrate <=> (Z)-But-2-ene-1,2,3-tricarboxylate. 2-Methylcitrate <=> (Z)-But-2-ene-1,2,3-tricarboxylate + H2O (R04424, EC 4.2.1.79). Catalysed by 2-methylcitrate dehydratase: H4P35_06330.
4) (Z)-But-2-ene-1,2,3-tricarboxylate <=> (2S,3R)-3-Hydroxybutane-1,2,3-tricarboxylate. (2S,3R)-3-Hydroxybutane-1,2,3-tricarboxylate <=> (Z)-But-2-ene-1,2,3-tricarboxylate + H2O (R04425, EC 4.2.1.99). Catalysed by aconitate hydratase 2 / 2-methylisocitrate dehydratase: acnB; aconitate hydratase A / 2-methylisocitrate dehydratase: acnA.
5) (2S,3R)-3-Hydroxybutane-1,2,3-tricarboxylate <=> Succinate. (2S,3R)-3-Hydroxybutane-1,2,3-tricarboxylate <=> Pyruvate + Succinate (R00409, EC 4.1.3.30). Catalysed by isocitrate/methylisocitrate lyase: aceA (H4P35_16930); methylisocitrate lyase: prpB (H4P35_06340).
6) Succinate <=> Fumarate. Reaction R02164 (H4P35_06365, H4P35_06370, sdhC, sdhD, H4P35_21975, H4P35_21960), as in step 8 of module M00009.
7) Fumarate <=> (S)-Malate. Reaction R01082 (H4P35_03930, H4P35_18905, H4P35_18910, fumC), as in step 9 of module M00009.
8) (S)-Malate <=> Oxaloacetate. Reaction R00342 (H4P35_06345), as in step 10 of module M00009.

Deoxyribonucleotide biosynthesis, ADP/GDP/CDP/UDP => dATP/dGTP/dCTP/dUTP (module M00053, complete in this genome)
1) ADP <=> dADP. dADP + Thioredoxin disulfide + H2O <=> Thioredoxin + ADP (R02017, EC 1.17.4.1). Catalysed by ribonucleoside-diphosphate reductase alpha chain: H4P35_02770, H4P35_13380; ribonucleoside-diphosphate reductase beta chain: H4P35_02765.
2) dADP <=> dATP. ATP + dADP <=> ADP + dATP (R01137, EC 2.7.4.6). Catalysed by nucleoside-diphosphate kinase: ndk (H4P35_08695).
3) New starting compound: GDP <=> dGDP. dGDP + Thioredoxin disulfide + H2O <=> GDP + Thioredoxin (R02019, EC 1.17.4.1). Catalysed by ribonucleoside-diphosphate reductase alpha chain: H4P35_02770, H4P35_13380; ribonucleoside-diphosphate reductase beta chain: H4P35_02765.
4) dGDP <=> dGTP. ATP + dGDP <=> ADP + dGTP (R01857, EC 2.7.4.6). Catalysed by nucleoside-diphosphate kinase: ndk.
5) New starting compound: CDP <=> dCDP. dCDP + Thioredoxin disulfide + H2O <=> Thioredoxin + CDP (R02024, EC 1.17.4.1). Catalysed by ribonucleoside-diphosphate reductase alpha chain: H4P35_02770, H4P35_13380; ribonucleoside-diphosphate reductase beta chain: H4P35_02765.
6) dCDP <=> dCTP. ATP + dCDP <=> ADP + dCTP (R02326, EC 2.7.4.6). Catalysed by nucleoside-diphosphate kinase: ndk.
7) New starting compound: UDP <=> dUDP. dUDP + Thioredoxin disulfide + H2O <=> Thioredoxin + UDP (R02018, EC 1.17.4.1). Catalysed by ribonucleoside-diphosphate reductase alpha chain: H4P35_02770, H4P35_13380; ribonucleoside-diphosphate reductase beta chain: H4P35_02765.
8) dUDP <=> dUTP. ATP + dUDP <=> ADP + dUTP (R02331, EC 2.7.4.6). Catalysed by nucleoside-diphosphate kinase: ndk.

Ubiquinone biosynthesis, prokaryotes, chorismate (+ polyprenyl-PP) => ubiquinol (module M00117, complete in this genome)
1) Chorismate <=> 4-Hydroxybenzoate. 4-Hydroxybenzoate + Pyruvate <=> Chorismate (R01302, EC 4.1.3.40). Catalysed by chorismate lyase: H4P35_10490.
2) 4-Hydroxybenzoate + all-trans-Polyprenyl diphosphate <=> 4-Hydroxy-3-polyprenylbenzoate. all-trans-Polyprenyl diphosphate + 4-Hydroxybenzoate <=> 4-Hydroxy-3-polyprenylbenzoate + Diphosphate (R05000, EC 2.5.1.39). Catalysed by 4-hydroxybenzoate polyprenyltransferase: ubiA (H4P35_26330).
3) 4-Hydroxy-3-polyprenylbenzoate <=> 2-Polyprenylphenol. 2-Polyprenylphenol + CO2 <=> 4-Hydroxy-3-polyprenylbenzoate (R04985, EC 4.1.1.98). Catalysed by 4-hydroxy-3-polyprenylbenzoate decarboxylase: ubiD (H4P35_20480); flavin prenyltransferase: H4P35_24855.
4) 2-Polyprenylphenol <=> 2-Polyprenyl-6-hydroxyphenol. 2-Polyprenylphenol + NADPH + H+ + Oxygen <=> 2-Polyprenyl-6-hydroxyphenol + NADP+ + H2O (R08768, EC 1.14.13.240). Catalysed by 2-polyprenylphenol 6-hydroxylase: H4P35_01750.
5) 2-Polyprenyl-6-hydroxyphenol <=> 2-Polyprenyl-6-methoxyphenol. 2-Polyprenyl-6-hydroxyphenol + S-Adenosyl-L-methionine <=> 2-Polyprenyl-6-methoxyphenol + S-Adenosyl-L-homocysteine (R08769, EC 2.1.1.222). Catalysed by 2-polyprenyl-6-hydroxyphenyl methylase / 3-demethylubiquinone-9 3-methyltransferase: ubiG (H4P35_06980).
6) 2-Polyprenyl-6-methoxyphenol <=> 2-Methoxy-6-all-trans-polyprenyl-1,4-benzoquinol. Reaction R12658.
7) 2-Methoxy-6-all-trans-polyprenyl-1,4-benzoquinol <=> 5-Methoxy-2-methyl-3-(all-trans-polyprenyl)benzene-1,4-diol. S-Adenosyl-L-methionine + 2-Methoxy-6-all-trans-polyprenyl-1,4-benzoquinol <=> S-Adenosyl-L-homocysteine + 5-Methoxy-2-methyl-3-(all-trans-polyprenyl)benzene-1,4-diol (R09737, EC 2.1.1.201). Catalysed by demethylmenaquinone methyltransferase / 2-methoxy-6-polyprenyl-1,4-benzoquinol methylase: ubiE (H4P35_02205).
8) 5-Methoxy-2-methyl-3-(all-trans-polyprenyl)benzene-1,4-diol <=> 3-Demethylubiquinol. 5-Methoxy-2-methyl-3-(all-trans-polyprenyl)benzene-1,4-diol + Reduced acceptor + Oxygen <=> 3-Demethylubiquinol + Acceptor + H2O (R12067, EC 1.14.99.60). Catalysed by 3-demethoxyubiquinol 3-hydroxylase: coq7 (H4P35_23005).
9) 3-Demethylubiquinol <=> Ubiquinol. S-Adenosyl-L-methionine + 3-Demethylubiquinol <=> S-Adenosyl-L-homocysteine + Ubiquinol (R12657, EC 2.1.1.64). Catalysed by 2-polyprenyl-6-hydroxyphenyl methylase / 3-demethylubiquinone-9 3-methyltransferase: ubiG.

Siroheme biosynthesis, glutamyl-tRNA => siroheme (module M00846, complete in this genome)
1) L-Glutamyl-tRNA(Glu) <=> (S)-4-Amino-5-oxopentanoate. Reaction R04109 (H4P35_24875), as in step 2 of module M00121.
2) (S)-4-Amino-5-oxopentanoate <=> 5-Aminolevulinate. Reaction R02272 (hemL), as in step 3 of module M00121.
3) 5-Aminolevulinate <=> Porphobilinogen. Reaction R00036 (hemB), as in step 4 of module M00121.
4) Porphobilinogen <=> Hydroxymethylbilane. Reaction R00084 (hemC), as in step 5 of module M00121.
5) Hydroxymethylbilane <=> Uroporphyrinogen III. Reaction R03165 (H4P35_07705), as in step 6 of module M00121.
6) Uroporphyrinogen III <=> Precorrin 2. 2 S-Adenosyl-L-methionine + Uroporphyrinogen III <=> 2 S-Adenosyl-L-homocysteine + Precorrin 2 (R03194, EC 2.1.1.107). Catalysed by uroporphyrin-III C-methyltransferase / precorrin-2 dehydrogenase / sirohydrochlorin ferrochelatase: cobA (H4P35_20535); uroporphyrin-III C-methyltransferase: cobA (H4P35_15290); uroporphyrin-III C-methyltransferase: H4P35_07710.
7) Precorrin 2 <=> Sirohydrochlorin. Precorrin 2 + NAD+ <=> Sirohydrochlorin + NADH + H+ (R03947, EC 1.3.1.76). Catalysed by uroporphyrin-III C-methyltransferase / precorrin-2 dehydrogenase / sirohydrochlorin ferrochelatase: cobA.
8) Sirohydrochlorin <=> Siroheme. Siroheme + 2 H+ <=> Fe2+ + Sirohydrochlorin (R02864, EC 4.99.1.4). Catalysed by uroporphyrin-III C-methyltransferase / precorrin-2 dehydrogenase / sirohydrochlorin ferrochelatase: cobA.

PreQ1 biosynthesis, GTP => 7-Aminomethyl-7-deazaguanine (module M00988, complete in this genome)
1) GTP <=> Formamidopyrimidine nucleoside triphosphate. GTP + H2O <=> Formamidopyrimidine nucleoside triphosphate (R00428, EC 3.5.4.16). Catalysed by GTP cyclohydrolase IA: folE (H4P35_11410); GTP cyclohydrolase IB: H4P35_07490.
2) Formamidopyrimidine nucleoside triphosphate <=> 2,5-Diaminopyrimidine nucleoside triphosphate. Formamidopyrimidine nucleoside triphosphate + H2O <=> 2,5-Diaminopyrimidine nucleoside triphosphate + Formate (R05046, EC 3.5.4.16). Catalysed by GTP cyclohydrolase IA: folE; GTP cyclohydrolase IB: H4P35_07490.
3) 2,5-Diaminopyrimidine nucleoside triphosphate <=> 2,5-Diamino-6-(5'-triphosphoryl-3',4'-trihydroxy-2'-oxopentyl)-amino-4-oxopyrimidine (R05048, EC 3.5.4.16). Catalysed by GTP cyclohydrolase IA: folE; GTP cyclohydrolase IB: H4P35_07490.
4) 2,5-Diamino-6-(5'-triphosphoryl-3',4'-trihydroxy-2'-oxopentyl)-amino-4-oxopyrimidine <=> 7,8-Dihydroneopterin 3'-triphosphate. 7,8-Dihydroneopterin 3'-triphosphate + H2O <=> 2,5-Diamino-6-(5'-triphosphoryl-3',4'-trihydroxy-2'-oxopentyl)-amino-4-oxopyrimidine (R04639, EC 3.5.4.16). Catalysed by GTP cyclohydrolase IA: folE; GTP cyclohydrolase IB: H4P35_07490.
5) 7,8-Dihydroneopterin 3'-triphosphate <=> 6-Carboxy-5,6,7,8-tetrahydropterin. 7,8-Dihydroneopterin 3'-triphosphate + H2O <=> 6-Carboxy-5,6,7,8-tetrahydropterin + Acetaldehyde + Triphosphate (R09959, EC 4.1.2.50). Catalysed by 6-pyruvoyltetrahydropterin/6-carboxytetrahydropterin synthase: queD (H4P35_11920).
6) 6-Carboxy-5,6,7,8-tetrahydropterin <=> 7-Carboxy-7-carbaguanine. 6-Carboxy-5,6,7,8-tetrahydropterin <=> 7-Carboxy-7-carbaguanine + Ammonia (R10002, EC 4.3.99.3). Catalysed by 7-carboxy-7-deazaguanine synthase: queE (H4P35_11925).
7) 7-Carboxy-7-carbaguanine <=> 7-Cyano-7-carbaguanine. 2 ATP + Ammonia + 7-Carboxy-7-carbaguanine <=> 2 AMP + 2 Diphosphate + 7-Cyano-7-carbaguanine (R09978, EC 6.3.4.20). Catalysed by 7-cyano-7-deazaguanine synthase: queC (H4P35_24630).
8) 7-Cyano-7-carbaguanine <=> 7-Aminomethyl-7-carbaguanine. 7-Aminomethyl-7-carbaguanine + 2 NADP+ <=> 7-Cyano-7-carbaguanine + 2 NADPH + 2 H+ (R07605, EC 1.7.1.13). Catalysed by 7-cyano-7-deazaguanine reductase: queF (H4P35_16935).

Shikimate pathway, phosphoenolpyruvate + erythrose-4P => chorismate (module M00022, complete in this genome)
1) Phosphoenolpyruvate + D-Erythrose 4-phosphate <=> 2-Dehydro-3-deoxy-D-arabino-heptonate 7-phosphate. Phosphoenolpyruvate + D-Erythrose 4-phosphate + H2O <=> 2-Dehydro-3-deoxy-D-arabino-heptonate 7-phosphate + Orthophosphate (R01826, EC 2.5.1.54). Catalysed by 3-deoxy-7-phosphoheptulonate synthase: aroG (H4P35_07795), H4P35_12845.
2) 2-Dehydro-3-deoxy-D-arabino-heptonate 7-phosphate <=> 3-Dehydroquinate. 2-Dehydro-3-deoxy-D-arabino-heptonate 7-phosphate <=> 3-Dehydroquinate + Orthophosphate (R03083, EC 4.2.3.4). Catalysed by 3-dehydroquinate synthase: aroB (H4P35_26460).
3) 3-Dehydroquinate <=> 3-Dehydroshikimate. 3-Dehydroquinate <=> 3-Dehydroshikimate + H2O (R03084, EC 4.2.1.10). Catalysed by 3-dehydroquinate dehydratase II: aroQ (H4P35_02695).
4) 3-Dehydroshikimate <=> Shikimate. Shikimate + NADP+ <=> 3-Dehydroshikimate + NADPH + H+ (R02413, EC 1.1.1.25). Catalysed by shikimate dehydrogenase: aroE (H4P35_02640).
5) Shikimate <=> Shikimate 3-phosphate. ATP + Shikimate <=> ADP + Shikimate 3-phosphate (R02412, EC 2.7.1.71). Catalysed by shikimate kinase: H4P35_26465.
6) Shikimate 3-phosphate <=> 5-O-(1-Carboxyvinyl)-3-phosphoshikimate. Phosphoenolpyruvate + Shikimate 3-phosphate <=> Orthophosphate + 5-O-(1-Carboxyvinyl)-3-phosphoshikimate (R03460, EC 2.5.1.19). Catalysed by 3-phosphoshikimate 1-carboxyvinyltransferase: aroA (H4P35_07015).
7) 5-O-(1-Carboxyvinyl)-3-phosphoshikimate <=> Chorismate. 5-O-(1-Carboxyvinyl)-3-phosphoshikimate <=> Chorismate + Orthophosphate (R01714, EC 4.2.3.5). Catalysed by chorismate synthase: aroC (H4P35_08910).

UDP-MurNAc biosynthesis, Fru-6P => UDP-MurNAc (module M00995, complete in this genome)
1) D-Fructose 6-phosphate <=> D-Glucosamine 6-phosphate. L-Glutamine + D-Fructose 6-phosphate <=> L-Glutamate + D-Glucosamine 6-phosphate (R00768, EC 2.6.1.16). Catalysed by glutamine---fructose-6-phosphate transaminase (isomerizing): glmS (H4P35_01085).
2) D-Glucosamine 6-phosphate <=> alpha-D-Glucosamine 1-phosphate. alpha-D-Glucosamine 1-phosphate <=> D-Glucosamine 6-phosphate (R02060, EC 5.4.2.10). Catalysed by phosphoglucosamine mutase: glmM (H4P35_19895).
3) alpha-D-Glucosamine 1-phosphate <=> N-Acetyl-alpha-D-glucosamine 1-phosphate. Acetyl-CoA + alpha-D-Glucosamine 1-phosphate <=> CoA + N-Acetyl-alpha-D-glucosamine 1-phosphate (R05332, EC 2.3.1.157). Catalysed by bifunctional UDP-N-acetylglucosamine pyrophosphorylase / glucosamine-1-phosphate N-acetyltransferase: glmU (H4P35_01050).
4) N-Acetyl-alpha-D-glucosamine 1-phosphate <=> UDP-N-acetyl-alpha-D-glucosamine. UTP + N-Acetyl-alpha-D-glucosamine 1-phosphate <=> Diphosphate + UDP-N-acetyl-alpha-D-glucosamine (R00416, EC 2.7.7.23). Catalysed by bifunctional UDP-N-acetylglucosamine pyrophosphorylase / glucosamine-1-phosphate N-acetyltransferase: glmU.
5) UDP-N-acetyl-alpha-D-glucosamine <=> UDP-N-acetyl-3-(1-carboxyvinyl)-D-glucosamine. Phosphoenolpyruvate + UDP-N-acetyl-alpha-D-glucosamine <=> UDP-N-acetyl-3-(1-carboxyvinyl)-D-glucosamine + Orthophosphate (R00660, EC 2.5.1.7). Catalysed by UDP-N-acetylglucosamine 1-carboxyvinyltransferase: murA (H4P35_00870), H4P35_15160.
6) UDP-N-acetyl-3-(1-carboxyvinyl)-D-glucosamine <=> UDP-N-acetylmuramate. UDP-N-acetylmuramate + NAD+ <=> UDP-N-acetyl-3-(1-carboxyvinyl)-D-glucosamine + NADH + H+ (R03191, EC 1.3.1.98). Catalysed by UDP-N-acetylmuramate dehydrogenase: murB (H4P35_04635). Alternatively: UDP-N-acetylmuramate + NADP+ <=> UDP-N-acetyl-3-(1-carboxyvinyl)-D-glucosamine + NADPH + H+ (R03192, EC 1.3.1.98). Catalysed by UDP-N-acetylmuramate dehydrogenase: murB.

Tryptophan biosynthesis, chorismate => tryptophan (module M00023, complete in this genome)
1) Chorismate <=> Anthranilate. Chorismate + Ammonia <=> Anthranilate + Pyruvate + H2O (R00985, EC 4.1.3.27). Catalysed by anthranilate synthase component I: H4P35_01725; anthranilate synthase component II: H4P35_01720. Alternatively: Chorismate + L-Glutamine <=> Anthranilate + Pyruvate + L-Glutamate (R00986, EC 4.1.3.27). Catalysed by anthranilate synthase component I: H4P35_01725; anthranilate synthase component II: H4P35_01720.
2) Anthranilate <=> N-(5-Phospho-D-ribosyl)anthranilate. N-(5-Phospho-D-ribosyl)anthranilate + Diphosphate <=> Anthranilate + 5-Phospho-alpha-D-ribose 1-diphosphate (R01073, EC 2.4.2.18). Catalysed by anthranilate phosphoribosyltransferase: trpD (H4P35_01715).
3) N-(5-Phospho-D-ribosyl)anthranilate <=> 1-(2-Carboxyphenylamino)-1-deoxy-D-ribulose 5-phosphate (R03509, EC 5.3.1.24). Catalysed by phosphoribosylanthranilate isomerase: H4P35_09000.
4) 1-(2-Carboxyphenylamino)-1-deoxy-D-ribulose 5-phosphate <=> Indoleglycerol phosphate. 1-(2-Carboxyphenylamino)-1-deoxy-D-ribulose 5-phosphate <=> Indoleglycerol phosphate + CO2 + H2O (R03508, EC 4.1.1.48). Catalysed by indole-3-glycerol phosphate synthase: trpC (H4P35_01710).
5) Indoleglycerol phosphate <=> L-Tryptophan. L-Serine + Indoleglycerol phosphate <=> L-Tryptophan + D-Glyceraldehyde 3-phosphate + H2O (R02722, EC 4.2.1.20). Catalysed by tryptophan synthase alpha chain: H4P35_05890; tryptophan synthase beta chain: trpB (H4P35_05885).

Ornithine biosynthesis, glutamate => ornithine (module M00028, complete in this genome)
1) L-Glutamate <=> N-Acetyl-L-glutamate. Acetyl-CoA + L-Glutamate <=> CoA + N-Acetyl-L-glutamate (R00259, EC 2.3.1.1). Catalysed by glutamate N-acetyltransferase / amino-acid N-acetyltransferase: argJ (H4P35_02430); amino-acid N-acetyltransferase: argA (H4P35_08210).
2) N-Acetyl-L-glutamate <=> N-Acetyl-L-glutamate 5-phosphate. ATP + N-Acetyl-L-glutamate <=> ADP + N-Acetyl-L-glutamate 5-phosphate (R02649, EC 2.7.2.8). Catalysed by acetylglutamate kinase: argB (H4P35_25525).
